N-Glycan biosynthesis in Thermoproteus tenax (strain ATCC 35583 / NBRC 100435 / JCM 9277 / Kra 1)
Subsystem of Path2Models BMID000000140664, a genome-scale metabolic model of Thermoproteus tenax (strain ATCC 35583 / NBRC 100435 / JCM 9277 / Kra 1). It holds 3 reactions and 4 genes.
The model assigns no subsystems; reactions are grouped by the KEGG pathway of their KEGG reaction, so a group may be only a fragment of its pathway. Arrows are two-way because the pipeline did not curate directions.

1. R05976_c (MNXR36248_i), EC 2.4.99.18
   Dolichyl diphosphate + MNXM9288 <=> Protein asparagine + MNXM9308  (intracellular)
   Genes: TTX_RS02530 [TTX_0519]
   KEGG R05976

2. UDP-N-acetyl-D-glucosamine:dolichyl-phosphate N-acetyl-D-glucosamine phosphotransferase (MNXR35552_i), EC 2.7.8.15
   UDP-N-acetyl-alpha-D-glucosamine(2-) + Dolichyl phosphate <=> UMP(2-) + N-Acetyl-D-glucosaminyldiphosphodolichol  (intracellular)
   Genes: TTX_RS03490 [TTX_0722]
   KEGG R01007, R05969

3. GDPmannose:dolichyl-phosphate O-beta-D-mannosyltransferase (MNXR59218_i), EC 2.4.1.83
   H(+) + GDP-alpha-D-mannose + Dolichyl phosphate <=> Dolichyl phosphate D-mannose + GDP(2-)  (intracellular)
   Genes: TTX_RS03370 [TTX_0697] or TTX_RS06405 [TTX_1338]
   KEGG R01009

Genes: TTX_RS02530, TTX_RS03490, TTX_RS03370, TTX_RS06405